One subsystem of iCW773-gai (maozhitao/AutoEnzModel), a genome-scale metabolic model of Corynebacterium glutamicum ATCC 13032: 41 reactions and 15 genes.

- H+ + Phosphate + Dodecanoyl-ACP (n-C12:0ACP) → acyl carrier protein + Dodecanoly-phosphate (n-C12:0) in the cytoplasm. acyl-(acyl carrier protein):phosphate acyltransferase (C12:0), encoded by cg2473.
- H+ + Phosphate + Myristoyl-ACP (n-C14:0ACP) → acyl carrier protein + Tetradecanoyl-phosphate (n-C14:0) in the cytoplasm. acyl-(acyl carrier protein):phosphate acyltransferase (C14:0), encoded by cg2473.
- H2O + Tetradecanoyl-phosphate (n-C14:0) → 2 H+ + Phosphate + tetradecanoate (n-C14:0) in the cytoplasm. acylphosphatase (C14:0) (EC 3.6.1.7), encoded by cg2266.
- H+ + Phosphate + cis-tetradec-7-enoyl-[acyl-carrier protein] (n-C14:1) → acyl carrier protein + Tetradecanoyl-phosphate (n-C14:1) in the cytoplasm. acyl-(acyl carrier protein):phosphate acyltransferase (C14:1), encoded by cg2473.
- H+ + Phosphate + Palmitoyl-ACP (n-C16:0ACP) → acyl carrier protein + Hexadecanoyl-phosphate (n-C16:0) in the cytoplasm. acyl-(acyl carrier protein):phosphate acyltransferase (C16:0), encoded by cg2473.
- H+ + Phosphate + cis-hexadec-9-enoyl-[acyl-carrier protein] (n-C16:1) → acyl carrier protein + Hexadecanoyl-phosphate (n-C16:1) in the cytoplasm. acyl-(acyl carrier protein):phosphate acyltransferase (C16:1), encoded by cg2473.
- H+ + Phosphate + Octadecanoyl-ACP (n-C18:0ACP) → acyl carrier protein + Octadecanoyl-phosphate (n-C18:0) in the cytoplasm. acyl-(acyl carrier protein):phosphate acyltransferase (C18:0), encoded by cg2473.
- H+ + Phosphate + cis-octadec-11-enoyl-[acyl-carrier protein] (n-C18:1) → acyl carrier protein + Octadecanoyl-phosphate (n-C18:1) in the cytoplasm. acyl-(acyl carrier protein):phosphate acyltransferase (C18:1), encoded by cg2473.
- H2O + sn-Glycero-3-phosphoethanolamine → H+ + Glycerol 3-phosphate + Ethanolamine in the cytoplasm. Glycerophosphodiester phosphodiesterase (Glycerophosphoethanolamine)1 (EC 3.1.4.46), encoded by cg1572 and cg3215.
- CDP-1,2-didodecanoylglycerol + Glycerol 3-phosphate → H+ + CMP + Phosphatidylglycerophosphate (didodecanoyl, n-C12:0) in the cytoplasm. Phosphatidylglycerol synthase (n-C12:0) (EC 2.7.8.5), encoded by cg1878 and cg2154.
- CDP-1,2-ditetradecanoylglycerol + Glycerol 3-phosphate → H+ + CMP + Phosphatidylglycerophosphate (ditetradecanoyl, n-C14:0) in the cytoplasm. Phosphatidylglycerol synthase (n-C14:0) (EC 2.7.8.5), encoded by cg1878 and cg2154.
- CDP-1,2-ditetradec-7-enoylglycerol + Glycerol 3-phosphate → H+ + CMP + Phosphatidylglycerophosphate (ditetradec-7-enoyl, n-C14:1) in the cytoplasm. Phosphatidylglycerol synthase (n-C14:1) (EC 2.7.8.5), encoded by cg1878 and cg2154.
- CDP-1,2-dihexadecanoylglycerol + Glycerol 3-phosphate → H+ + CMP + Phosphatidylglycerophosphate (dihexadecanoyl, n-C16:0) in the cytoplasm. Phosphatidylglycerol synthase (n-C16:0) (EC 2.7.8.5), encoded by cg1878 and cg2154.
- CDP-1,2-dihexadec-9-enoylglycerol + Glycerol 3-phosphate → H+ + CMP + Phosphatidylglycerophosphate (dihexadec-9-enoyl, n-C16:1) in the cytoplasm. Phosphatidylglycerol synthase (n-C16:1) (EC 2.7.8.5), encoded by cg1878 and cg2154.
- CDP-1,2-dioctadecanoylglycerol + Glycerol 3-phosphate → H+ + CMP + Phosphatidylglycerophosphate (dioctadecanoyl, n-C18:0) in the cytoplasm. Phosphatidylglycerol synthase (n-C18:0) (EC 2.7.8.5), encoded by cg1878 and cg2154.
- CDP-1,2-dioctadec-11-enoylglycerol + Glycerol 3-phosphate → H+ + CMP + Phosphatidylglycerophosphate (dioctadec-11-enoyl, n-C18:1) in the cytoplasm. Phosphatidylglycerol synthase (n-C18:1) (EC 2.7.8.5), encoded by cg1878 and cg2154.
- Dodecanoyl-ACP (n-C12:0ACP) + Glycerol 3-phosphate → acyl carrier protein + 1-dodecanoyl-sn-glycerol 3-phosphate in the cytoplasm. glycerol-3-phosphate acyltransferase (C12:0) (EC 2.3.1.15), encoded by cg1578 or cg2472 or cg3050 or cg3163 or cg3200.
- Dodecanoyl-ACP (n-C12:0ACP) + 1-dodecanoyl-sn-glycerol 3-phosphate → acyl carrier protein + 1,2-didodecanoyl-sn-glycerol 3-phosphate in the cytoplasm. 1-tetradecanoyl-sn-glycerol 3-phosphate O-acyltransferase (n-C12:0) (EC 2.3.1.51), encoded by cg2398.
- H+ + CTP + 1,2-didodecanoyl-sn-glycerol 3-phosphate → Diphosphate + CDP-1,2-didodecanoylglycerol in the cytoplasm. CDP-diacylglycerol synthetase (n-C12:0) (EC 2.7.7.41), encoded by cg2216.
- Myristoyl-ACP (n-C14:0ACP) + Glycerol 3-phosphate → acyl carrier protein + 1-tetradecanoyl-sn-glycerol 3-phosphate in the cytoplasm. glycerol-3-phosphate acyltransferase (C14:0) (EC 2.3.1.15), encoded by cg1578 or cg2472 or cg3050 or cg3163 or cg3200.
- Myristoyl-ACP (n-C14:0ACP) + 1-tetradecanoyl-sn-glycerol 3-phosphate → acyl carrier protein + 1,2-ditetradecanoyl-sn-glycerol 3-phosphate in the cytoplasm. 1-tetradecanoyl-sn-glycerol 3-phosphate O-acyltransferase (n-C14:0) (EC 2.3.1.51), encoded by cg2398.
- H+ + CTP + 1,2-ditetradecanoyl-sn-glycerol 3-phosphate → Diphosphate + CDP-1,2-ditetradecanoylglycerol in the cytoplasm. CDP-diacylglycerol synthetase (n-C14:0) (EC 2.7.7.41), encoded by cg2216.
- cis-tetradec-7-enoyl-[acyl-carrier protein] (n-C14:1) + Glycerol 3-phosphate → acyl carrier protein + 1-tetradec-7-enoyl-sn-glycerol 3-phosphate in the cytoplasm. glycerol-3-phosphate acyltransferase (C14:1) (EC 2.3.1.15), encoded by cg1578 or cg2472 or cg3050 or cg3163 or cg3200.
- cis-tetradec-7-enoyl-[acyl-carrier protein] (n-C14:1) + 1-tetradec-7-enoyl-sn-glycerol 3-phosphate → acyl carrier protein + 1,2-ditetradec-7-enoyl-sn-glycerol 3-phosphate in the cytoplasm. 1-tetradec-7-enoyl-sn-glycerol 3-phosphate O-acyltransferase (n-C14:1) (EC 2.3.1.51), encoded by cg2398.
- H+ + CTP + 1,2-ditetradec-7-enoyl-sn-glycerol 3-phosphate → Diphosphate + CDP-1,2-ditetradec-7-enoylglycerol in the cytoplasm. CDP-diacylglycerol synthetase (n-C14:1) (EC 2.7.7.41), encoded by cg2216.
- Palmitoyl-ACP (n-C16:0ACP) + Glycerol 3-phosphate → acyl carrier protein + 1-hexadecanoyl-sn-glycerol 3-phosphate in the cytoplasm. glycerol-3-phosphate acyltransferase (C16:0) (EC 2.3.1.15), encoded by cg1578 or cg2472 or cg3050 or cg3163 or cg3200.
- Palmitoyl-ACP (n-C16:0ACP) + 1-hexadecanoyl-sn-glycerol 3-phosphate → acyl carrier protein + 1,2-dihexadecanoyl-sn-glycerol 3-phosphate in the cytoplasm. 1-hexadecanoyl-sn-glycerol 3-phosphate O-acyltransferase (n-C16:0) (EC 2.3.1.51), encoded by cg2398.
- H+ + CTP + 1,2-dihexadecanoyl-sn-glycerol 3-phosphate → Diphosphate + CDP-1,2-dihexadecanoylglycerol in the cytoplasm. CDP-diacylglycerol synthetase (n-C16:0) (EC 2.7.7.41), encoded by cg2216.
- cis-hexadec-9-enoyl-[acyl-carrier protein] (n-C16:1) + Glycerol 3-phosphate → acyl carrier protein + 1-hexadec-9-enoyl-sn-glycerol 3-phosphate in the cytoplasm. glycerol-3-phosphate acyltransferase (C16:1) (EC 2.3.1.15), encoded by cg1578 or cg2472 or cg3050 or cg3163 or cg3200.
- cis-hexadec-9-enoyl-[acyl-carrier protein] (n-C16:1) + 1-hexadec-9-enoyl-sn-glycerol 3-phosphate → acyl carrier protein + 1,2-dihexadec-9-enoyl-sn-glycerol 3-phosphate in the cytoplasm. 1-hexadec-7-enoyl-sn-glycerol 3-phosphate O-acyltransferase (n-C16:1) (EC 2.3.1.51), encoded by cg2398.
- H+ + CTP + 1,2-dihexadec-9-enoyl-sn-glycerol 3-phosphate → Diphosphate + CDP-1,2-dihexadec-9-enoylglycerol in the cytoplasm. CDP-diacylglycerol synthetase (n-C16:1) (EC 2.7.7.41), encoded by cg2216.
- Octadecanoyl-ACP (n-C18:0ACP) + Glycerol 3-phosphate → acyl carrier protein + 1-octadecanoyl-sn-glycerol 3-phosphate in the cytoplasm. glycerol-3-phosphate acyltransferase (C18:0) (EC 2.3.1.15), encoded by cg1578 or cg2472 or cg3050 or cg3163 or cg3200.
- Octadecanoyl-ACP (n-C18:0ACP) + 1-octadecanoyl-sn-glycerol 3-phosphate → acyl carrier protein + 1,2-dioctadecanoyl-sn-glycerol 3-phosphate in the cytoplasm. 1-octadecanoyl-sn-glycerol 3-phosphate O-acyltransferase (n-C18:0) (EC 2.3.1.51), encoded by cg2398.
- H+ + CTP + 1,2-dioctadecanoyl-sn-glycerol 3-phosphate → Diphosphate + CDP-1,2-dioctadecanoylglycerol in the cytoplasm. CDP-diacylglycerol synthetase (n-C18:0) (EC 2.7.7.41), encoded by cg2216.
- H2O + 1-octadecanoyl-sn-glycerol 3-phosphate → H+ + Glycerol 3-phosphate + octadecanoate (n-C18:0) in the cytoplasm. Lysophospholipase L1 (2-acylglycerophosphotidate, n-C18:0) (EC 3.1.1.5), encoded by cg0109 or cg0110.
- cis-octadec-11-enoyl-[acyl-carrier protein] (n-C18:1) + Glycerol 3-phosphate → acyl carrier protein + 1-octadec-11-enoyl-sn-glycerol 3-phosphate in the cytoplasm. glycerol-3-phosphate acyltransferase (C18:1) (EC 2.3.1.15), encoded by cg1578 or cg2472 or cg3050 or cg3163 or cg3200.
- cis-octadec-11-enoyl-[acyl-carrier protein] (n-C18:1) + 1-octadec-11-enoyl-sn-glycerol 3-phosphate → acyl carrier protein + 1,2-dioctadec-11-enoyl-sn-glycerol 3-phosphate in the cytoplasm. 1-octadec-7-enoyl-sn-glycerol 3-phosphate O-acyltransferase (n-C18:1) (EC 2.3.1.51), encoded by cg2398.
- H+ + CTP + 1,2-dioctadec-11-enoyl-sn-glycerol 3-phosphate → Diphosphate + CDP-1,2-dioctadec-11-enoylglycerol in the cytoplasm. CDP-diacylglycerol synthetase (n-C18:1) (EC 2.7.7.41), encoded by cg2216.
- H2O + Glycerophosphoserine → H+ + L-Serine + Glycerol 3-phosphate in the cytoplasm. Glycerophosphodiester phosphodiesterase (Glycerophosphoserine)1 (EC 3.1.4.46), encoded by cg1572 and cg3215.
- H2O + Glycerophosphoglycerol → H+ + Glycerol + Glycerol 3-phosphate in the cytoplasm. Glycerophosphodiester phosphodiesterase (Glycerophosphoglycerol) (EC 3.1.4.46), encoded by cg1572 and cg3215.
- H2O + sn-Glycero-3-phospho-1-inositol → H+ + Glycerol 3-phosphate + myo-Inositol in the cytoplasm. Glycerophosphodiester phosphodiesterase (Glycerophosphoinositol) (EC 3.1.4.46), encoded by cg1572 and cg3215.

Genes: cg2473, cg2266, cg2216, cg1572, cg3215, cg1878, cg2154, cg2398, cg1578, cg2472, cg3050, cg3163, cg3200, cg0109, cg0110

Subsystem: Glycerophospholipid Metabolism